Path2Models BMID000000141375: Arachidonic acid metabolism
Organism: Yersinia pestis bv. Antiqua (strain Nepal516)
4 reactions and 4 genes.
The model assigns no subsystems; reactions are grouped by the KEGG pathway of their KEGG reaction, so a group may be only a fragment of its pathway. Arrows are two-way because the pipeline did not curate directions.

1. Glutathione: 15-HPETE oxidoreductase (MNXR17089_i), EC 1.11.1.9
   15(S)-HPETE(1-) + 2 glutathione ⇌ glutathione disulfide(2-) + H2O + 15(S)-HETE(1-)  (intracellular)
   Genes: YPN_1878

2. Glutathione: 5-HPETE oxidoreductase (MNXR60350_i), EC 1.11.1.9
   2 glutathione + 5(S)-HPTE ⇌ glutathione disulfide(2-) + H2O + 5-hydroxy-6E,8Z,11Z,14Z-icosatetraenoate  (intracellular)
   Genes: YPN_1878

3. Phosphatidylcholine 2-acylhydrolase (MNXR48431_i), EC 3.1.1.4
   arachidonate + 1-acylglycerophosphocholine ⇌ a 1,2-diacyl-sn-glycero-3-phosphocholine + H2O  (intracellular)
   Genes: YPN_0130

4. (5-Glutamyl)-peptide:amino-acid 5-glutamyltransferase (MNXR59551_i), EC 2.3.2.2
   H(+) + an L-amino acid + leukotriene C4 ⇌ 5-L-glutamyl amino acid + leukotriene D4  (intracellular)
   Genes: YPN_0891 or YPN_0892

Genes: YPN_1878, YPN_0130, YPN_0891, YPN_0892